Polyketide sugar unit biosynthesis in Geobacter bemidjiensis (strain Bem / ATCC BAA-1014 / DSM 16622)
Subsystem of Path2Models BMID000000140854, a genome-scale metabolic model of Geobacter bemidjiensis (strain Bem / ATCC BAA-1014 / DSM 16622). It holds 4 reactions and 10 genes.
The model assigns no subsystems; reactions are grouped by the KEGG pathway of their KEGG reaction, so a group may be only a fragment of its pathway. Arrows are two-way because the pipeline did not curate directions.

1. dTDP-6-deoxy-L-talose:NADP+ 4-oxidoreductase (MNXR19172_i), EC 1.1.1.133, 1.1.1.134
   H(+) + dTDP-4-dehydro-6-deoxy-L-mannose(2-) + NADPH <=> NADP(+) + dTDP-6-deoxy-beta-L-mannose  (intracellular)
   Genes: Gbem_3345 or Gbem_4020 or MetaCyc_GHFR_3405_MONOMER or MetaCyc_GHFR_4088_MONOMER

2. dTDP-4-dehydro-6-deoxy-D-glucose 3,5-epimerase (MNXR20325_i), EC 5.1.3.13
   dTDP-4-dehydro-6-deoxy-L-mannose(2-) <=> dTDP-4-dehydro-6-deoxy-alpha-D-glucose  (intracellular)
   Genes: Gbem_2463

3. dTDPglucose 4,6-hydro-lyase (MNXR5009_i), EC 4.2.1.46
   H2O + dTDP-4-dehydro-6-deoxy-alpha-D-glucose <=> dTDP-alpha-D-glucose  (intracellular)
   Genes: Gbem_2286 or Gbem_3346 or MetaCyc_GHFR_3406_MONOMER

4. dTTP:alpha-D-glucose-1-phosphate thymidylyltransferase (MNXR31449_i), EC 2.7.7.24, 2.7.7.33
   H(+) + diphosphate(3-) + dTDP-alpha-D-glucose <=> H(+) + dTTP(3-) + alpha-D-glucose 1-phosphate(2-)  (intracellular)
   Genes: Gbem_2464 or MetaCyc_GHFR_2516_MONOMER